L-glutamate degradation XI (reductive Stickland reaction) in an organism or community that the file does not name
Subsystem of filtered-Reactions.tbl (DriesClose/Validation-PaRMMoSaHN), a genome-scale metabolic model of an organism or community that the file does not name. It holds 12 reactions and 9 genes.

reaction | equation | compartment | EC | gene rule | PMID
rxn00182_c0: L-Glutamate:NAD+ oxidoreductase (deaminating) | H2O + NAD + L-Glutamate ⇌ H+ + NH3 + NADH + 2-Oxoglutarate | cytosol | 1.4.1.2 | NOEMGP_08955 or NOEMGP_13105 or NOEMGP_13325 | -
rxn90001_c0: Butyryl-CoA dehydrogenase (Etf complex) | 2 NADH + Crotonyl-CoA + 2 Oxidizedferredoxin → 2 NAD + Butyryl-CoA + 2 Reducedferredoxin | cytosol | 1.3.1.109 | NOEMGP_09925 or NOEMGP_10620 or NOEMGP_10705 | -
rxn00875_c0: Butanoyl-CoA:acetate CoA-transferase | Acetate + Butyryl-CoA ⇌ Acetyl-CoA + Butyrate | cytosol | 2.8.3.1, 2.8.3.8 | NOEMGP_10680 | -
rxn00990_c0: Acetoacetyl-CoA:acetate CoA-transferase | Acetoacetyl-CoA + Acetate ⇌ Acetyl-CoA + Acetoacetate | cytosol | 2.8.3.1, 2.8.3.8 | NOEMGP_10680 | -
rxn02740_c0: (E)-Glutaconate CoA-transferase | H+ + Acetyl-CoA + Glutaconic acid ⇌ Acetate + Glutaconyl-1-CoA | cytosol | 2.8.3.12 | NOEMGP_18315 and NOEMGP_18320 | -
rxn02810_c0: (E)-Glutaconate CoA-transferase | H+ + Acetyl-CoA + 2-Hydroxyglutarate ⇌ Acetate + 2-Hydroxyglutaryl-CoA | cytosol | 2.8.3.12 | NOEMGP_18315 and NOEMGP_18320 | -
rxn03799_c0: rxn03799 | H+ + Acetyl-CoA + Acrylate ⇌ Acetate + Acrylyl-CoA | cytosol | 2.8.3.12 | NOEMGP_18315 and NOEMGP_18320 | -
rxn05833_c0: Acyl-CoA:acetate CoA-transferase | Acetate + Acyl-CoA → H+ + Acetyl-CoA + Alkanate | cytosol | 2.8.3.1, 2.8.3.8 | NOEMGP_10680 | -
rxn07623_c0: 3-hydroxy-5-oxohexanoyl-CoA:acetate CoA-transferase | H+ + Acetyl-CoA + 3-Hydroxy-5-oxohexanoate ⇌ Acetate + 3-Hydroxy-5-oxohexanoyl-CoA | cytosol | 2.8.3.1, 2.8.3.8 | NOEMGP_10680 | -
rxn08733_c0: Acetyl-CoA:hexanoate-CoA transferase | Acetyl-CoA + Hexanoate ⇌ Acetate + Hexanoyl-CoA | cytosol | 2.8.3.1, 2.8.3.8 | NOEMGP_10680 | -
rxn15438_c0: (E)-Glutaconate CoA-transferase | H+ + Acetyl-CoA + (R)-2-Hydroxyglutarate ⇌ Acetate + 2-Hydroxyglutaryl-CoA | cytosol | 2.8.3.12 | NOEMGP_18315 and NOEMGP_18320 | -
rxn15439_c0: (E)-Glutaconate CoA-transferase | H+ + Acetyl-CoA + (S)-2-Hydroxyglutarate ⇌ Acetate + 2-Hydroxyglutaryl-CoA | cytosol | 2.8.3.12 | NOEMGP_18315 and NOEMGP_18320 | -